One subsystem of Path2Models BMID000000140413, a genome-scale metabolic model of Pirellula staleyi (strain ATCC 27377 / DSM 6068 / ICPB 4128): 1 reaction and 1 gene.
The model assigns no subsystems; reactions are grouped by the KEGG pathway of their KEGG reaction, so a group may be only a fragment of its pathway. Arrows are two-way because the pipeline did not curate directions.

reaction | equation | compartment | EC | gene rule | PMID
(1S,2R)-1-C-(indol-3-yl)glycerol 3-phosphate D-glyceraldehyde-3-phosphate-lyase | indole + D-glyceraldehyde 3-phosphate <-> (1S,2R)-1-C-(indol-3-yl)glycerol 3-phosphate(2-) | intracellular | 4.1.2.8, 4.2.1.20 | Psta_3809 | -

Subsystem: Benzoxazinoid biosynthesis